KBase model GCF_000085865.1: Tryptophan metabolism
Organism: Metamycoplasma hominis ATCC 23114
3 reactions.
The model file names no subsystems; reactions are grouped by the subsystem or pathway that their identifiers have in BiGG, VMH, KEGG or MetaCyc, so a group may be only a fragment of its pathway.

1. L-Kynurenine hydrolase (rxn00728_c0), EC 3.7.1.3
   L-Alanine + H+ + Anthranilate -> H2O + L-Kynurenine  (cytosol)
   KEGG R00987

2. N-Formyl-L-kynurenine amidohydrolase (rxn01437_c0), EC 3.5.1.9
   Formate + H+ + L-Kynurenine -> H2O + N-Formylkynurenine  (cytosol)
   KEGG R01959

3. L-tryptophan:oxygen 2,3-oxidoreductase (decyclizing) (rxn00478_c0), EC 1.13.11.11, 1.13.11.52
   N-Formylkynurenine -> O2 + L-Tryptophan  (cytosol)
   KEGG R00678